# Phosphotransferase system (PTS) - Ectopseudomonas mendocina NK-01
KEGG pathway pmk02060
Organism: Ectopseudomonas mendocina NK-01 (Prokaryotes > Bacteria > other Gammaproteobacteria > Ectopseudomonas)
The steps and any description are KEGG's general ones. This genome's genes are matched to them by orthology.
Class: Environmental Information Processing > Membrane transport

The phosphoenolpyruvate (PEP)-dependent phosphotransferase system (PTS) is a major mechanism used by bacteria for uptake of carbohydrates, particularly hexoses, hexitols, and disaccharides, where the source of energy is from PEP. The PTS consists of two general components, enzyme I (EI) and histidine phosphocarrier protein (HPr), and of membrane-bound sugar specific permeases (enzymes II). Each enzyme II (EII) complex consists of one or two hydrophobic integral membrane domains (domains C and D) and two hydrophilic domains (domains A and B). EII complexes may exist as distinct proteins or as a single multidomain protein. The PTS catalyzes the uptake of carbohydrates and their conversion into their respective phosphoesters during transport. There are four successive phosphoryl transfers in the PTS. Initial autophosphorylation of EI, using PEP as a substrate, is followed by transfer of the phosphoryl group from EI to HPr. EIIA catalyzes the self-phosphoryl transfer from HPr after which the phosphoryl group is transferred to histidine or cysteine residues of EIIB. The sugar is transported through the membrane-bound EIIC and is phosphorylated by the appropriate sugar-specific EIIB.

Interactions and regulation (reference wiring, genes placed by orthology):
- Key: -> activation, -| inhibition, => induced expression, =| repressed expression, --- binding, -+- dissociation, ..> indirect effect, -/- lost interaction, ... state change.
- MDS_0900 [fruB] -> MDS_0902 [fruA] (phosphorylation)
- MDS_0901 [fruK] is linked to beta-D-Fructose 1,6-bisphosphate (relation type not given)
- MDS_4549 [ptsP] -> MDS_0954 [ptsO] (phosphorylation)
- MDS_0954 [ptsO] -> MDS_0956 [ptsN] (phosphorylation)
- Nitrogen is linked to MDS_0956 [ptsN] (relation type not given)

Genes:
- MDS_0900: phosphoenolpyruvate--protein phosphotransferase [K23993; EC 2.7.3.9, 2.7.1.202]
- MDS_0902: PTS system, fructose subfamily, IIC subunit [K02770; EC 2.7.1.202]
- MDS_0901: 1-phosphofructokinase [K00882; EC 2.7.1.56]
- MDS_4549: phosphoenolpyruvate-protein phosphotransferase PtsP [K08484; EC 2.7.3.9]
- MDS_0954: phosphotransferase system, phosphocarrier protein HPr [K08485]
- MDS_0956: PTS IIA-like nitrogen-regulatory protein PtsN [K02806; EC 2.7.1.-]
